One subsystem of . (ModelSEED/MicrobiomeNotebooks), a genome-scale metabolic model of Acidaminococcus fermentans DSM 20731: 10 reactions and 8 genes.
The model file names no subsystems; reactions are grouped by the subsystem or pathway that their identifiers have in BiGG, VMH, KEGG or MetaCyc, so a group may be only a fragment of its pathway.

- ATP + Glycerate => ADP + H+ + 2-Phospho-D-glycerate in the cytosol. ATP:(R)-glycerate 2-phosphotransferase (EC 2.7.1.-, 2.7.1.165, 2.7.1.31), encoded by KEEIED_08160.
- H2O + 6-phospho-D-glucono-1-5-lactone => H+ + 6-Phospho-D-gluconate in the cytosol. 6-Phospho-D-glucono-1,5-lactone lactonohydrolase (EC 3.1.1.31), encoded by KEEIED_10100.
- Glyceraldehyde3-phosphate + Sedoheptulose7-phosphate <=> D-fructose-6-phosphate + D-Erythrose4-phosphate in the cytosol. sedoheptulose-7-phosphate:D-glyceraldehyde-3-phosphate glyceronetransferase (EC 2.2.1.2), encoded by KEEIED_07075.
- deoxyribose-1-phosphate <=> deoxyribose-5-phosphate in the cytosol. 2-Deoxy-D-ribose 1-phosphate 1,5-phosphomutase (EC 5.4.2.7), encoded by KEEIED_01910.
- Glyceraldehyde3-phosphate + Sedoheptulose7-phosphate <=> ribose-5-phosphate + D-Xylulose5-phosphate in the cytosol. Sedoheptulose-7-phosphate:D-glyceraldehyde-3-phosphate glycolaldehyde transferase (EC 2.2.1.1), encoded by KEEIED_02445.
- ribose-5-phosphate <=> D-Ribulose5-phosphate in the cytosol. D-ribose-5-phosphate aldose-ketose-isomerase (EC 5.3.1.6), encoded by KEEIED_02245.
- D-Ribulose5-phosphate <=> D-Xylulose5-phosphate in the cytosol. D-Ribulose-5-phosphate 3-epimerase (EC 5.1.3.1), encoded by KEEIED_01665.
- ATP + ribose-5-phosphate <=> AMP + H+ + PRPP in the cytosol. ATP:D-ribose-5-phosphate diphosphotransferase (EC 2.7.6.1), encoded by KEEIED_07325.
- Ribose 1-phosphate <=> ribose-5-phosphate in the cytosol. D-Ribose 1,5-phosphomutase (EC 5.4.2.2, 5.4.2.7), encoded by KEEIED_01910.
- Acetaldehyde + Glyceraldehyde3-phosphate => deoxyribose-5-phosphate in the cytosol. 2-deoxy-D-ribose-5-phosphate acetaldehyde-lyase (D-glyceraldehyde-3-phosphate-forming) (EC 4.1.2.4), no gene assigned.

Genes: KEEIED_02245, KEEIED_01665, KEEIED_08160, KEEIED_10100, KEEIED_07075, KEEIED_01910, KEEIED_07325, KEEIED_02445

Subsystem: Pentose phosphate pathway